One subsystem of Lactobacillus jensenii strain TL2937 (Tjmoutinho/Lactobacillus), a genome-scale metabolic model of Lactobacillus jensenii: 5 reactions and 4 genes.
The model file names no subsystems; reactions are grouped by the subsystem or pathway that their identifiers have in BiGG, VMH, KEGG or MetaCyc, so a group may be only a fragment of its pathway.

1. ATP:thiamine diphosphotransferase, EC 2.7.6.2
   ATP + Thiamin ⇌ AMP + TPP + H+  (cytosol)
   Genes: 109790_._30_._peg_._1344

2. ATP:thiamin-phosphate phosphotransferase, EC 2.7.4.16
   ATP + H+ + Thiamine phosphate ⇌ ADP + TPP  (cytosol)
   Genes: 109790_._30_._peg_._27

3. Thiamin hydrolase, EC 3.5.99.2
   H2O + Thiamin → H+ + Toxopyrimidine + 4-Methyl-5--2-hydroxyethyl-thiazole  (cytosol)
   Genes: 109790_._30_._peg_._1130

4. ATP:4-amino-5-hydroxymethyl-2-methylpyrimidine 5-phosphotransferase, EC 2.7.1.49
   ATP + Toxopyrimidine ⇌ ADP + H+ + 4-Amino-5-phosphomethyl-2-methylpyrimidine  (cytosol)
   Genes: 109790_._30_._peg_._971

5. ATP:4-amino-2-methyl-5-phosphomethylpyrimidine phosphotransferase, EC 2.7.4.7
   ATP + H+ + 4-Amino-5-phosphomethyl-2-methylpyrimidine ⇌ ADP + 4-Amino-2-methyl-5-diphosphomethylpyrimidine  (cytosol)
   Genes: 109790_._30_._peg_._971

Subsystem: Thiamine metabolism